MetaCyc:L-phenylalanine biosynthesis II in Arabidopsis thaliana
Subsystem of Model Exported from COBRA Toolbox (emilpaulitz/PCM), a genome-scale metabolic model of Arabidopsis thaliana. It holds 3 reactions and 1 gene.

1. Chorismate pyruvatemutase (R01715), EC 5.4.99.5
   Chorismate ⇌ Prephenate  (chloroplast)

2. L-arogenate:2-oxoglutarate aminotransferase (R01731), EC 2.6.1.57, 2.6.1.78
   Oxaloacetate + Arogenate ⇌ Aspartate + Prephenate  (chloroplast)
   Genes: AAT
   Note: Imported from aragem model, gpr from Uniprot

3. AGN dehydratase (AGNDA_h), EC 4.2.1.91
   H+, proton + Arogenate → H2O, water + CO2, carbon dioxide + Phenylalanine  (chloroplast)